A KEGG organism pathway
Organism: Shewanella oncorhynchi (Prokaryotes > Bacteria > other Gammaproteobacteria > Shewanella)
Genes are placed on KEGG's reference pathway by orthology. The organism may not use every step.

[Reaction sequence 1]
1. Pyruvate => (S)-2-Acetolactate. (S)-2-Acetolactate + CO2 <=> 2 Pyruvate (R00226, EC 2.2.1.6). Catalysed by acetolactate synthase I/II/III large subunit: RA178_07155, RA178_10580, ilvG (RA178_20210); acetolactate synthase I/III small subunit: ilvN (RA178_10575); acetolactate synthase II small subunit: ilvM (RA178_20205).
2. (S)-2-Acetolactate <=> 3-Hydroxy-3-methyl-2-oxobutanoic acid (R05071, EC 1.1.1.86). Catalysed by ketol-acid reductoisomerase: ilvC (RA178_20215).
3. 3-Hydroxy-3-methyl-2-oxobutanoic acid => (R)-2,3-Dihydroxy-3-methylbutanoate. (R)-2,3-Dihydroxy-3-methylbutanoate + NADP+ <=> 3-Hydroxy-3-methyl-2-oxobutanoic acid + NADPH + H+ (R04440, EC 1.1.1.86). Catalysed by ketol-acid reductoisomerase: ilvC.
Alternative to steps 2-3: (S)-2-Acetolactate => (R)-2,3-Dihydroxy-3-methylbutanoate. (R)-2,3-Dihydroxy-3-methylbutanoate + NADP+ <=> (S)-2-Acetolactate + NADPH + H+ (R04439, EC 1.1.1.86). Catalysed by ketol-acid reductoisomerase: ilvC.
4. (R)-2,3-Dihydroxy-3-methylbutanoate => 3-Methyl-2-oxobutanoic acid. (R)-2,3-Dihydroxy-3-methylbutanoate <=> 3-Methyl-2-oxobutanoic acid + H2O (R04441, EC 4.2.1.9). Catalysed by dihydroxy-acid dehydratase: ilvD (RA178_20200).
5. 3-Methyl-2-oxobutanoic acid <=> L-Valine. L-Valine + 2-Oxoglutarate <=> 3-Methyl-2-oxobutanoic acid + L-Glutamate (R01214, EC 2.6.1.42). Catalysed by branched-chain amino acid aminotransferase: RA178_01615.
6. New starting compound: 2-Oxobutanoate => (S)-2-Aceto-2-hydroxybutanoate. Pyruvate + 2-Oxobutanoate <=> (S)-2-Aceto-2-hydroxybutanoate + CO2 (R08648, EC 2.2.1.6). Catalysed by acetolactate synthase I/II/III large subunit: RA178_07155, RA178_10580, ilvG; acetolactate synthase I/III small subunit: ilvN; acetolactate synthase II small subunit: ilvM.
7. (S)-2-Aceto-2-hydroxybutanoate <=> (R)-3-Hydroxy-3-methyl-2-oxopentanoate (R05069, EC 1.1.1.86). Catalysed by ketol-acid reductoisomerase: ilvC.
8. (R)-3-Hydroxy-3-methyl-2-oxopentanoate => (R)-2,3-Dihydroxy-3-methylpentanoate. (R)-2,3-Dihydroxy-3-methylpentanoate + NADP+ <=> (R)-3-Hydroxy-3-methyl-2-oxopentanoate + NADPH + H+ (R05068, EC 1.1.1.86). Catalysed by ketol-acid reductoisomerase: ilvC.
9. (R)-2,3-Dihydroxy-3-methylpentanoate => (S)-3-Methyl-2-oxopentanoic acid. (R)-2,3-Dihydroxy-3-methylpentanoate <=> (S)-3-Methyl-2-oxopentanoic acid + H2O (R05070, EC 4.2.1.9). Catalysed by dihydroxy-acid dehydratase: ilvD.
10. (S)-3-Methyl-2-oxopentanoic acid <=> L-Isoleucine. L-Isoleucine + 2-Oxoglutarate <=> (S)-3-Methyl-2-oxopentanoic acid + L-Glutamate (R02199, EC 2.6.1.42). Catalysed by branched-chain amino acid aminotransferase: RA178_01615.

[Reaction sequence 2]
1. Oxaloacetate + Acetyl-CoA => Citrate. Citrate + CoA <=> Acetyl-CoA + H2O + Oxaloacetate (R00351, EC 2.3.3.1, 2.3.3.5). Catalysed by citrate synthase: RA178_09930; 2-methylcitrate synthase: prpC (RA178_20435).
2. Citrate => Isocitrate. Citrate <=> cis-Aconitate + H2O (R01325, EC 4.2.1.3). Catalysed by aconitate hydratase 2 / 2-methylisocitrate dehydratase: acnB (RA178_19770). Then: Isocitrate <=> cis-Aconitate + H2O (R01900, EC 4.2.1.3). Catalysed by aconitate hydratase 2 / 2-methylisocitrate dehydratase: acnB. Alternatively: Citrate <=> Isocitrate (R01324, EC 4.2.1.3). Catalysed by aconitate hydratase 2 / 2-methylisocitrate dehydratase: acnB.
3. Isocitrate => 2-Oxoglutarate. Isocitrate + NADP+ <=> Oxalosuccinate + NADPH + H+ (R01899, EC 1.1.1.42). Catalysed by isocitrate dehydrogenase: RA178_10150. Then: Oxalosuccinate <=> 2-Oxoglutarate + CO2 (R00268, EC 1.1.1.42). Catalysed by isocitrate dehydrogenase: RA178_10150. Alternatively: Isocitrate + NADP+ <=> 2-Oxoglutarate + CO2 + NADPH + H+ (R00267, EC 1.1.1.42). Catalysed by isocitrate dehydrogenase: RA178_10150. Alternatively: Isocitrate + NAD+ <=> 2-Oxoglutarate + CO2 + NADH + H+ (R00709, EC 1.1.1.41). Catalysed by isocitrate dehydrogenase (NAD+): RA178_15595.

[Reaction sequence 3]
1. 3-Methyl-2-oxobutanoic acid + Acetyl-CoA => alpha-Isopropylmalate. alpha-Isopropylmalate + CoA <=> Acetyl-CoA + 3-Methyl-2-oxobutanoic acid + H2O (R01213, EC 2.3.3.13). Catalysed by 2-isopropylmalate synthase: leuA (RA178_02095).
2. alpha-Isopropylmalate => (2R,3S)-3-Isopropylmalate. alpha-Isopropylmalate <=> 2-Isopropylmaleate + H2O (R03968, EC 4.2.1.33). Catalysed by 3-isopropylmalate/(R)-2-methylmalate dehydratase large subunit: leuC (RA178_02105); 3-isopropylmalate/(R)-2-methylmalate dehydratase small subunit: leuD (RA178_02110). Then: (2R,3S)-3-Isopropylmalate <=> 2-Isopropylmaleate + H2O (R04001, EC 4.2.1.33). Catalysed by 3-isopropylmalate/(R)-2-methylmalate dehydratase large subunit: leuC; 3-isopropylmalate/(R)-2-methylmalate dehydratase small subunit: leuD.
3. (2R,3S)-3-Isopropylmalate => 4-Methyl-2-oxopentanoate. (2R,3S)-3-Isopropylmalate + NAD+ <=> (2S)-2-Isopropyl-3-oxosuccinate + NADH + H+ (R04426, EC 1.1.1.85). Catalysed by 3-isopropylmalate dehydrogenase: leuB (RA178_02100). Then: 4-Methyl-2-oxopentanoate + CO2 <=> (2S)-2-Isopropyl-3-oxosuccinate (R01652). Non-enzymatic.

[Reaction sequence 4 (genes listed for only part of it)]
1. L-Glutamate => N-Acetyl-L-glutamate. Acetyl-CoA + L-Glutamate <=> CoA + N-Acetyl-L-glutamate (R00259, EC 2.3.1.1). Catalysed by amino-acid N-acetyltransferase: argA (RA178_02065).
2. N-Acetyl-L-glutamate => N-Acetyl-L-glutamate 5-phosphate. ATP + N-Acetyl-L-glutamate <=> ADP + N-Acetyl-L-glutamate 5-phosphate (R02649, EC 2.7.2.8). Catalysed by acetylglutamate kinase: argB (RA178_20815).
3. N-Acetyl-L-glutamate 5-phosphate => N-Acetyl-L-glutamate 5-semialdehyde. N-Acetyl-L-glutamate 5-semialdehyde + Orthophosphate + NADP+ <=> N-Acetyl-L-glutamate 5-phosphate + NADPH + H+ (R03443, EC 1.2.1.38). Catalysed by N-acetyl-gamma-glutamyl-phosphate reductase: argC (RA178_20820).
4. N-Acetyl-L-glutamate 5-semialdehyde => N-Acetylornithine. N-Acetylornithine + 2-Oxoglutarate <=> N-Acetyl-L-glutamate 5-semialdehyde + L-Glutamate (R02283, EC 2.6.1.11). Catalysed by acetylornithine/N-succinyldiaminopimelate aminotransferase: RA178_18940.
5. N-Acetylornithine => L-Ornithine. Reaction R00669 or R02282. No gene is listed for this step.

[Reaction sequence 5 (genes listed for only part of it)]
1. Pyruvate => (R)-2-Methylmalate. Reaction R07399. No gene is listed for this step.
2. (R)-2-Methylmalate => 2-Methylmaleate. (R)-2-Methylmalate <=> 2-Methylmaleate + H2O (R03896, EC 4.2.1.35). Catalysed by 3-isopropylmalate/(R)-2-methylmalate dehydratase large subunit: leuC; 3-isopropylmalate/(R)-2-methylmalate dehydratase small subunit: leuD.
3. 2-Methylmaleate => D-erythro-3-Methylmalate. 2-Methylmaleate + H2O <=> D-erythro-3-Methylmalate (R03898, EC 4.2.1.35). Catalysed by 3-isopropylmalate/(R)-2-methylmalate dehydratase large subunit: leuC; 3-isopropylmalate/(R)-2-methylmalate dehydratase small subunit: leuD.
4. D-erythro-3-Methylmalate => 2-Oxobutanoate. 2-Oxobutanoate + CO2 + NADH + H+ <=> D-erythro-3-Methylmalate + NAD+ (R00994, EC 1.1.1.85). Catalysed by 3-isopropylmalate dehydrogenase: leuB.

[Further reactions]
L-Aspartate => 4-Phospho-L-aspartate. ATP + L-Aspartate <=> ADP + 4-Phospho-L-aspartate (R00480, EC 2.7.2.4). Catalysed by aspartate kinase: RA178_06120, lysC (RA178_18750).
4-Phospho-L-aspartate => L-Aspartate 4-semialdehyde. L-Aspartate 4-semialdehyde + Orthophosphate + NADP+ <=> 4-Phospho-L-aspartate + NADPH + H+ (R02291, EC 1.2.1.11). Catalysed by aspartate-semialdehyde dehydrogenase: RA178_08275.
2-Oxoglutarate <=> L-Glutamate. L-Alanine + 2-Oxoglutarate <=> Pyruvate + L-Glutamate (R00258, EC 2.6.1.2). Catalysed by alanine-synthesizing transaminase: RA178_11820.
Links 2-Oxoglutarate + L-Phenylalanine and L-Glutamate + Phenylpyruvate. L-Phenylalanine + 2-Oxoglutarate <=> Phenylpyruvate + L-Glutamate (R00694, EC 2.6.1.1). Catalysed by aspartate aminotransferase: RA178_11140.
Links 2-Oxoglutarate + L-Tyrosine and L-Glutamate + 3-(4-Hydroxyphenyl)pyruvate. L-Tyrosine + 2-Oxoglutarate <=> 3-(4-Hydroxyphenyl)pyruvate + L-Glutamate (R00734, EC 2.6.1.1). Catalysed by aspartate aminotransferase: RA178_11140.
2-Oxoglutarate => Succinyl-CoA. 2-Oxoglutarate + CoA + NAD+ <=> Succinyl-CoA + CO2 + NADH + H+ (R08549, EC 1.2.1.105). Catalysed by 2-oxoglutarate dehydrogenase E1 component: sucA (RA178_09955); dihydrolipoyl dehydrogenase: lpdA (RA178_19800); 2-oxoglutarate dehydrogenase E2 component (dihydrolipoamide succinyltransferase): odhB (RA178_09960).
2-Oxoadipate => Glutaryl-CoA. 2-Oxoadipate + CoA + NAD+ <=> Glutaryl-CoA + CO2 + NADH + H+ (R01933, EC 1.2.1.-). Catalysed by dihydrolipoyl dehydrogenase: lpdA; 2-oxoglutarate dehydrogenase E2 component (dihydrolipoamide succinyltransferase): odhB.
Pyruvate => Acetyl-CoA. Pyruvate + CoA + NAD+ <=> Acetyl-CoA + CO2 + NADH + H+ (R00209, EC 1.2.1.104). Catalysed by pyruvate dehydrogenase E1 component: aceE (RA178_19810); dihydrolipoyl dehydrogenase: lpdA; pyruvate dehydrogenase E2 component (dihydrolipoyllysine-residue acetyltransferase): aceF (RA178_19805).
3-Methyl-2-oxobutanoic acid => 2-Methylpropanoyl-CoA. 3-Methyl-2-oxobutanoic acid + CoA + NAD+ <=> 2-Methylpropanoyl-CoA + CO2 + NADH + H+ (R01210, EC 1.2.1.25). Catalysed by 2-oxoisovalerate dehydrogenase E1 component subunit alpha: RA178_11755; 2-oxoisovalerate dehydrogenase E1 component subunit beta: RA178_11750; dihydrolipoyl dehydrogenase: lpdA; 2-oxoisovalerate dehydrogenase E2 component (dihydrolipoyl transacylase): RA178_11745.
2-Oxobutanoate <=> (S)-2-Aminobutanoate. (S)-2-Aminobutanoate + 2-Oxoglutarate <=> 2-Oxobutanoate + L-Glutamate (R10991, EC 2.6.1.42). Catalysed by branched-chain amino acid aminotransferase: RA178_01615.
(S)-3-Methyl-2-oxopentanoic acid => (S)-2-Methylbutanoyl-CoA. (S)-3-Methyl-2-oxopentanoic acid + CoA + NAD+ <=> (S)-2-Methylbutanoyl-CoA + CO2 + NADH + H+ (R03171, EC 1.2.1.25). Catalysed by 2-oxoisovalerate dehydrogenase E1 component subunit alpha: RA178_11755; 2-oxoisovalerate dehydrogenase E1 component subunit beta: RA178_11750; dihydrolipoyl dehydrogenase: lpdA; 2-oxoisovalerate dehydrogenase E2 component (dihydrolipoyl transacylase): RA178_11745.
Oxaloacetate <=> L-Aspartate. L-Aspartate + 2-Oxoglutarate <=> Oxaloacetate + L-Glutamate (R00355, EC 2.6.1.1). Catalysed by aspartate aminotransferase: RA178_11140.
alpha-Isopropylmalate => (2R,3S)-3-Isopropylmalate. (2R,3S)-3-Isopropylmalate <=> alpha-Isopropylmalate (R10170, EC 4.2.1.33). Catalysed by 3-isopropylmalate/(R)-2-methylmalate dehydratase large subunit: leuC; 3-isopropylmalate/(R)-2-methylmalate dehydratase small subunit: leuD.
(2R,3S)-3-Isopropylmalate => 4-Methyl-2-oxopentanoate. (2R,3S)-3-Isopropylmalate + NAD+ <=> 4-Methyl-2-oxopentanoate + CO2 + NADH + H+ (R10052, EC 1.1.1.85). Catalysed by 3-isopropylmalate dehydrogenase: leuB.
4-Methyl-2-oxopentanoate <=> L-Leucine. L-Leucine + 2-Oxoglutarate <=> 4-Methyl-2-oxopentanoate + L-Glutamate (R01090, EC 2.6.1.42). Catalysed by branched-chain amino acid aminotransferase: RA178_01615.
4-Methyl-2-oxopentanoate => 3-Methylbutanoyl-CoA. 4-Methyl-2-oxopentanoate + CoA + NAD+ <=> 3-Methylbutanoyl-CoA + CO2 + NADH + H+ (R01651, EC 1.2.1.25). Catalysed by 2-oxoisovalerate dehydrogenase E1 component subunit alpha: RA178_11755; 2-oxoisovalerate dehydrogenase E1 component subunit beta: RA178_11750; dihydrolipoyl dehydrogenase: lpdA; 2-oxoisovalerate dehydrogenase E2 component (dihydrolipoyl transacylase): RA178_11745.
L-Alanine <=> Pyruvate. L-Alanine + Glyoxylate <=> Pyruvate + Glycine (R00369, EC 2.6.1.44). Catalysed by alanine-glyoxylate transaminase / serine-glyoxylate transaminase / serine-pyruvate transaminase: RA178_20190.
2-(2'-Methylthio)ethylmalic acid <=> 3-(2'-Methylthio)ethylmalic acid (R08620, EC 4.2.1.170). Catalysed by 3-isopropylmalate/(R)-2-methylmalate dehydratase large subunit: leuC.
Links 2-Oxo-5-methylthiopentanoic acid and Homomethionine. 2-Oxo-5-methylthiopentanoic acid + L-Amino acid <=> Homomethionine + 2-Oxo acid (R08622, EC 2.6.1.-). Catalysed by branched-chain amino acid aminotransferase: RA178_01615.
2-(3'-Methylthio)propylmalic acid <=> 3-(3'-Methylthio)propylmalic acid (R08624, EC 4.2.1.170). Catalysed by 3-isopropylmalate/(R)-2-methylmalate dehydratase large subunit: leuC.
Links 2-Oxo-6-methylthiohexanoic acid and Dihomomethionine. 2-Oxo-6-methylthiohexanoic acid + L-Amino acid <=> Dihomomethionine + 2-Oxo acid (R08626, EC 2.6.1.-). Catalysed by branched-chain amino acid aminotransferase: RA178_01615.
2-(4'-Methylthio)butylmalic acid <=> 3-(4'-Methylthio)butylmalic acid (R08628, EC 4.2.1.170). Catalysed by 3-isopropylmalate/(R)-2-methylmalate dehydratase large subunit: leuC.
2-(5'-Methylthio)pentylmalic acid <=> 3-(5'-Methylthio)pentylmalic acid (R08634, EC 4.2.1.170). Catalysed by 3-isopropylmalate/(R)-2-methylmalate dehydratase large subunit: leuC.
2-(6'-Methylthio)hexylmalic acid <=> 3-(6'-Methylthio)hexylmalic acid (R08641, EC 4.2.1.170). Catalysed by 3-isopropylmalate/(R)-2-methylmalate dehydratase large subunit: leuC.
2-(7'-Methylthio)heptylmalic acid <=> 3-(7'-Methylthio)heptylmalic acid (R08645, EC 4.2.1.170). Catalysed by 3-isopropylmalate/(R)-2-methylmalate dehydratase large subunit: leuC.

This pathway is 2-Oxocarboxylic acid metabolism - Shewanella oncorhynchi.
KEGG pathway sog01210
Class: Pathway map

2-Oxocarboxylic acids, also called 2-oxo acids and alpha-keto acids, are the most elementary set of metabolites that includes pyruvate (2-oxopropanoate), 2-oxobutanoate, oxaloacetate (2-oxosuccinate) and 2-oxoglutarate. This diagram illustrates the architecture of chain extension and modification reaction modules for 2-oxocarboxylic acids. The chain extension module RM001 is a tricarboxylic pathway where acetyl-CoA derived carbon is used to extend the chain length by one. The chain modification modules RM002 (including RM032) and RM033, together with a reductive amination step (RC00006 or RC00036), generate basic and branched-chain amino acids, respectively. The modification module RM030 is used in the biosynthesis of glucosinolates, a class of plant secondary metabolites, for conversion to oxime followed by addition of thio-glucose moiety. Furthermore, the chain extension from 2-oxoadipate to 2-oxosuberate is followed by coenzyme B biosynthesis in methonogenic archaea.

[Modules complete in this genome]
Valine/isoleucine biosynthesis, pyruvate => valine / 2-oxobutanoate => isoleucine (M00019)
Citrate cycle, first carbon oxidation, oxaloacetate => 2-oxoglutarate (M00010)
Citrate cycle, second carbon oxidation, 2-oxoglutarate => oxaloacetate (M00011)
Leucine biosynthesis, 2-oxoisovalerate => 2-oxoisocaproate (M00432)
Pyruvate oxidation, pyruvate => acetyl-CoA (M00307)

[Related pathways]
Citrate cycle (TCA cycle); Arginine biosynthesis; Alanine, aspartate and glutamate metabolism; Glycine, serine and threonine metabolism; Cysteine and methionine metabolism; Valine, leucine and isoleucine biosynthesis; Lysine biosynthesis; Lysine degradation; Pyruvate metabolism; Propanoate metabolism; Methane metabolism
